Tryptophan metabolism in an organism or community that the file does not name
Subsystem of 1496.2748.PATRIC.KEGGprot.bhi (csbl/cdifficile_diet_interactions), a genome-scale metabolic model of an organism or community that the file does not name. It holds 9 reactions and 9 genes.
The model file names no subsystems; reactions are grouped by the subsystem or pathway that their identifiers have in BiGG, VMH, KEGG or MetaCyc, so a group may be only a fragment of its pathway.
Identifiers like cdc:CD196_2686 are KEGG genes, often of other species, which seem to stand in for this genome's matching genes.

1. 3-Indoleacetonitrile aminohydrolase, EC 3.5.5.1
   3-Indoleacetonitrile + 2 H2O <=> Indoleacetate + NH3  (cytosol)
   Genes: cdc:CD196_2686 or lrs:PX52LOC_04805

2. Indole-3-acetaldehyde:NAD+ oxidoreductase, EC 1.2.1.3
   Indoleacetaldehyde + H2O + NAD <=> NADH + 2 H+ + Indoleacetate  (cytosol)
   Genes: cdc:CD196_2070

3. Arylformamidase, EC 3.5.1.9
   N-Formylkynurenine + H2O <=> L-Kynurenine + Formate + H+  (cytosol)
   Genes: pdc:CDIF630_02175

4. Aryl-formylamine amidohydrolase, EC 3.5.1.9
   5-Hydroxy-N-formylkynurenine + H2O <=> 5-Hydroxykynurenine + Formate + H+  (cytosol)
   Genes: pdc:CDIF630_02175

5. N-Formylanthranilate amidohydrolase, EC 3.5.1.9
   Formylanthranilate + H2O <=> Formate + H+ + Anthranilate  (cytosol)
   Genes: pdc:CDIF630_02175

6. Indole Acetamide Hydrolase, EC 3.5.1.4
   Indole-3-acetamide + H2O => NH3 + Indoleacetate  (cytosol)
   Genes: fbt:D770_25305 or lagg:B0E33_10030

7. Hydorogen-peroxide:hydrogen-peroxide oxidoreductase, EC 1.11.1.21, 1.11.1.6
   2 3-Hydroxyanthranilate + 4 O2 => 2 O2- + Cinnavalininate + 2 H2O2 + 2 H+  (cytosol)
   Genes: rsa:RSal33209_0845

8. 5-Hydroxyindoleacetaldehyde:NAD+ oxidoreductase, EC 1.2.1.3
   5-Hydroxyindoleacetaldehyde + H2O + NAD <=> 5-Hydroxyindoleacetate + NADH + 2 H+  (cytosol)
   Genes: cdc:CD196_2070

9. 2-Aminomuconate Aminohydrolase, EC 3.5.99.5
   o-Aminomuconate + H2O => 4-Oxalocrotonate + NH3  (cytosol)
   Genes: mau:Micau_4936 or sufl:FIL70_14010

Genes: cdc:CD196_2686, lrs:PX52LOC_04805, pdc:CDIF630_02175, fbt:D770_25305, lagg:B0E33_10030, rsa:RSal33209_0845, cdc:CD196_2070, mau:Micau_4936, sufl:FIL70_14010